Alanine, aspartate and glutamate metabolism in Corynebacterium halotolerans YIM 70093 = DSM 44683
Subsystem of Path2Models BMID000000142765, a genome-scale metabolic model of Corynebacterium halotolerans YIM 70093 = DSM 44683. It holds 29 reactions and 31 genes.
The model assigns no subsystems; reactions are grouped by the KEGG pathway of their KEGG reaction, so a group may be only a fragment of its pathway. Arrows are two-way because the pipeline did not curate directions.

- H2O + L-glutamine zwitterion + 5-phosphoribosyl diphosphate ⇌ diphosphate(3-) + 5-phosphonato-D-ribosylaminium(1-) + L-glutamate in the intracellular. 5-phosphoribosylamine:diphosphate phospho-alpha-D-ribosyltransferase (glutamate-amidating) (EC 2.4.2.14), encoded by A605_11865.
- H2O + 2 ATP + L-glutamine zwitterion + bicarbonate ⇌ 2 H(+) + carbamoyl phosphate(2-) + 2 ADP + L-glutamate + phosphate in the intracellular. hydrogen-carbonate:L-glutamine amido-ligase (ADP-forming, carbamate-phosphorylating) (EC 6.3.5.5), encoded by A605_06285 or A605_07820 or A605_07825.
- H(+) + N-carbamoyl-L-aspartate(2-) + phosphate ⇌ carbamoyl phosphate(2-) + L-aspartate(1-) in the intracellular. carbamoyl-phosphate:L-aspartate carbamoyltransferase (EC 2.1.3.2), encoded by A605_07835.
- H(+) + IMP(2-) + L-aspartate(1-) + GTP ⇌ 2 H(+) + GDP(2-) + N(6)-(1,2-dicarboxylatoethyl)-AMP(4-) + phosphate in the intracellular. IMP:L-aspartate ligase (GDP-forming) (EC 6.3.4.4), encoded by A605_12545.
- AMP + fumarate(2-) ⇌ N(6)-(1,2-dicarboxylatoethyl)-AMP(4-) in the intracellular. N6-(1,2-dicarboxyethyl)AMP AMP-lyase (fumarate-forming) (EC 4.3.2.2), encoded by A605_11950.
- H2O + ATP + L-glutamine zwitterion + L-aspartate(1-) ⇌ H(+) + diphosphate(3-) + AMP + L-asparagine zwitterion + L-glutamate in the intracellular. L-aspartate:L-glutamine amido-ligase (AMP-forming) (EC 6.3.5.4), encoded by A605_09635 or A605_02205 or A605_09385 or A605_01255 or A605_01260.
- NH4(+) + L-aspartate(1-) ⇌ L-asparagine zwitterion + H2O in the intracellular. L-Asparagine amidohydrolase (EC 3.5.1.1, 3.5.1.38, 3.5.5.4), encoded by A605_02205 or A605_09385 or A605_09635.
- H(+) + diphosphate(3-) + AMP + L-asparagine zwitterion ⇌ NH4(+) + ATP + L-aspartate(1-) in the intracellular. L-aspartate:ammonia ligase (AMP-forming) (EC 6.3.1.1, 6.3.5.4), encoded by A605_02205 or A605_09385 or A605_09635.
- D-aspartate(1-) ⇌ L-aspartate(1-) in the intracellular. aspartate racemase (EC 5.1.1.13), encoded by A605_00370.
- H2O + dioxygen + L-aspartate(1-) ⇌ NH4(+) + hydrogen peroxide + oxaloacetate in the intracellular. L-Aspartic acid:oxygen oxidoreductase (deaminating) (EC 1.4.3.15, 1.4.3.16, 1.4.3.2), encoded by A605_02910.
- NH4(+) + fumarate(2-) ⇌ L-aspartate(1-) in the intracellular. L-Aspartate ammonia-lyase (EC 3.5.1.38, 4.3.1.1), encoded by A605_07395.
- H(+) + diphosphate(3-) + AMP + (N(omega)-L-arginino)succinate(1-) ⇌ L-citrulline zwitterion + ATP + L-aspartate(1-) in the intracellular. L-Citrulline:L-aspartate ligase (AMP-forming) (EC 6.3.4.5), encoded by A605_06875.
- pyruvate + L-aspartate(1-) ⇌ L-alanine zwitterion + oxaloacetate in the intracellular. L-alanine:oxaloacetate aminotransferase (EC 2.6.1.12), encoded by A605_11315 or A605_12840.
- pyruvate + L-glutamate ⇌ 2-oxoglutarate + L-alanine zwitterion in the intracellular. L-Alanine:2-oxoglutarate aminotransferase (EC 2.6.1.2), encoded by A605_12840 or A605_11315.
- H(+) + 2-oxoglutarate + L-glutamine zwitterion + NADPH ⇌ NADP(+) + 2 L-glutamate in the intracellular. L-Glutamate:NADP+ oxidoreductase (transaminating) (EC 1.4.1.13), encoded by A605_01255 or A605_01260 or A605_09105 or A605_09635.
- H(+) + NADH(2-) + 2-oxoglutarate + L-glutamine zwitterion ⇌ NAD(+) + 2 L-glutamate in the intracellular. L-glutamate:NAD+ oxidoreductase (transaminating) (EC 1.4.1.14), encoded by A605_01255 or A605_01260 or A605_09105 or A605_09635.
- H2O + NADP(+) + L-glutamate ⇌ H(+) + NH4(+) + 2-oxoglutarate + NADPH in the intracellular. L-Glutamate:NADP+ oxidoreductase (deaminating) (EC 1.4.1.13, 1.4.1.2, 1.4.1.3, 1.4.1.4), encoded by A605_09105 or A605_01255 or A605_01260.
- H2O + NAD(+) + L-glutamate ⇌ H(+) + NADH(2-) + NH4(+) + 2-oxoglutarate in the intracellular. L-glutamate:NAD+ oxidoreductase (deaminating) (EC 1.4.1.2, 1.4.1.3, 1.4.1.4), encoded by A605_09105 or A605_01255 or A605_01260.
- oxaloacetate + L-glutamate ⇌ 2-oxoglutarate + L-aspartate(1-) in the intracellular. L-Aspartate:2-oxoglutarate aminotransferase (EC 2.6.1.1), encoded by A605_12840.
- H2O + L-alanine zwitterion + NAD(+) ⇌ H(+) + NADH(2-) + NH4(+) + pyruvate in the intracellular. L-Alanine:NAD+ oxidoreductase (deaminating) (EC 1.4.1.1), encoded by A605_11315 or A605_12840.
- 2 H(+) + NADH(2-) + succinate(2-) ⇌ 4-oxobutanoate + H2O + NAD(+) in the intracellular. Succinate-semialdehyde:NAD+ oxidoreductase (EC 1.2.1.16, 1.2.1.24), encoded by A605_00470 or A605_00835 or A605_03300 or A605_04225.
- 2 H2O + (S)-1-pyrroline-5-carboxylate + NAD(+) ⇌ H(+) + NADH(2-) + L-glutamate in the intracellular. (S)-1-pyrroline-5-carboxylate:NAD+ oxidoreductase (EC 1.5.1.-, 1.5.1.12), encoded by A605_12740.
- H(+) + L-glutamine zwitterion + ADP + phosphate ⇌ NH4(+) + ATP + L-glutamate in the intracellular. L-Glutamate:ammonia ligase (ADP-forming) (EC 6.3.1.2), encoded by A605_09710 or A605_09925 or A605_11450.
- H2O + L-glutamine zwitterion ⇌ NH4(+) + L-glutamate in the intracellular. L-Glutamine amidohydrolase (EC 1.4.1.13, 1.4.7.1, 3.5.1.2, 3.5.1.38, 4.3.3.6, 6.3.5.4, 6.3.5.5), encoded by A605_11450 or A605_09710 or A605_09925.
- 2 H2O + (S)-1-pyrroline-5-carboxylate + NADP(+) ⇌ H(+) + NADPH + L-glutamate in the intracellular. (S)-1-pyrroline-5-carboxylate:NADP+ oxidoreductase (EC 1.5.1.12), encoded by A605_12740.
- L-glutamine zwitterion + beta-D-fructofuranose 6-phosphate(2-) ⇌ 2-ammonio-2-deoxy-D-glucopyranose 6-phosphate(1-) + L-glutamate in the intracellular. L-glutamine:D-fructose-6-phosphate isomerase (deaminating) (EC 2.6.1.16), encoded by A605_02865 or A605_01020 or A605_12090.
- 2 H(+) + succinate(2-) + NADPH ⇌ 4-oxobutanoate + H2O + NADP(+) in the intracellular. Succinate-semialdehyde:NADP+ oxidoreductase (EC 1.2.1.16, 1.2.1.79), encoded by A605_00470 or A605_00835 or A605_03300 or A605_04225.
- pyruvate + glycine ⇌ L-alanine zwitterion + glyoxylate in the intracellular. L-Alanine:glyoxylate aminotransferase (EC 2.6.1.44), encoded by A605_11315 or A605_12840.
- L-argininium(1+) + fumarate(2-) ⇌ (N(omega)-L-arginino)succinate(1-) in the intracellular. 2-(Nomega-L-arginino)succinate arginine-lyase (fumarate-forming) (EC 4.3.2.1), encoded by A605_06880.